One subsystem of Stanieria-Cyanosphaera (paromita98/RECONSTRUCTION-OF-GENOME-SCALE-METABOLIC-MODEL), a genome-scale metabolic model of Stanieria cyanosphaera: 7 reactions.

- NAD + L-Threonine -> H+ + NADH + L-2-Amino-acetoacetate in the cytosol. L-Threonine:NAD+ oxidoreductase (EC 1.1.1.103), no gene assigned.
- H2O + O2 + Tyramine -> H2O2 + NH3 + 4-Hydroxyphenylacetaldehyde in the cytosol. Tyramine:oxygen oxidoreductase(deaminating)(flavin-containing) (EC 1.4.3.4, 1.4.3.9), no gene assigned.
- H2O + O2 + Aminoacetone -> H2O2 + NH3 + 2-Oxopropanal in the cytosol. Aminoacetone:oxygen oxidoreductase(deaminating)(flavin-containing) (EC 1.4.3.4, 1.4.3.9), no gene assigned.
- H2O + O2 + Phenethylamine -> H2O2 + NH3 + alpha-Tolualdehyde in the cytosol. Phenethylamine:oxygen oxidoreductase (deaminating) (EC 1.4.3.4, 1.4.3.9), no gene assigned.
- H2O + O2 + 1,3-Propanediamine -> H2O2 + NH3 + 3-Aminopropanal in the cytosol. primary-amine oxidase (EC 1.4.3.22), no gene assigned.
- H2O + O2 + Dopamine -> H2O2 + NH3 + Protocatechuatealdehyde in the cytosol. 4-(2-Aminoethyl)-1,2-benzenediol:oxygen oxidoreductase(deaminating)(flavin-containing) (EC 1.4.3.4, 1.4.3.9), no gene assigned.
- H2O + O2 + N-Methylputrescine -> H2O2 + NH3 + 4-Methylaminobutanal in the cytosol. rxn03639 (EC 1.4.3.22), no gene assigned.

Subsystem: L-threonine degradation III (to methylglyoxal)